Glycine, serine and threonine metabolism in an organism or community that the file does not name
Subsystem of 2014_09_19_dead (marichards/methanococcus), a genome-scale metabolic model of an organism or community that the file does not name. It holds 18 reactions and 14 genes.
The model file names no subsystems; reactions are grouped by the subsystem or pathway that their identifiers have in BiGG, VMH, KEGG or MetaCyc, so a group may be only a fragment of its pathway.

1. L-Homoserine:NADP+ oxidoreductase (rxn01302_c0), EC 1.1.1.3
   NADP + L-Homoserine <=> H + NADPH + L-Aspartate4-semialdehyde  (cytosol)
   Genes: mmp1702

2. L-Homoserine:NAD+ oxidoreductase (rxn01301_c0), EC 1.1.1.3
   NAD + L-Homoserine <=> H + NADH + L-Aspartate4-semialdehyde  (cytosol)
   Genes: mmp1702

3. 3-Phospho-D-glycerate:NAD+ 2-oxidoreductase (rxn01101_c0), EC 1.1.1.95
   NAD + 3-Phosphoglycerate <=> H + NADH + 3-Phosphonooxypyruvate  (cytosol)
   Genes: mmp1588 or mmp0870

4. 3-Phosphoserine:2-oxoglutarate aminotransferase (rxn02914_c0), EC 2.6.1.52
   3-Phosphonooxypyruvate + L-Glutamate => 2-Oxoglutarate + phosphoserine  (cytosol)
   Genes: mmp0391

5. L-O-Phosphoserine phosphohydrolase (rxn00420_c0), EC 3.1.3.3
   H2O + phosphoserine => H + Phosphate + L-Serine  (cytosol)
   Genes: mmp0542 or mmp0541

6. L-Serine hydro-lyase (adding indoleglycerol-phosphate) (rxn01964_c0), EC 4.2.1.20
   L-Serine + Indoleglycerol_phosphate => H2O + Glyceraldehyde3-phosphate + L-Tryptophan  (cytosol)
   Genes: mmp1002 and mmp1003

7. 5,10-Methylenetetrahydrofolate:glycine hydroxymethyltransferase (rxn00692_c0), EC 2.1.2.1
   L-Serine + Tetrahydrofolate => H2O + Glycine + 5-10-Methylenetetrahydrofolate  (cytosol)

8. L-Serine hydro-lyase (adding homocysteine) (rxn05909_c0), EC 4.2.1.22
   H2S + L-Serine => H2O + L-Cysteine  (cytosol)

9. ATP:L-homoserine O-phosphotransferase (rxn01300_c0), EC 2.7.1.39
   L-Homoserine + ATP <=> ADP + O-Phospho-L-homoserine  (cytosol)
   Genes: mmp0295

10. O-Phospho-L-homoserine phospho-lyase (adding water) (rxn01069_c0), EC 4.2.3.1, 4.2.99.2
   H2O + O-Phospho-L-homoserine => H + L-Threonine + Phosphate  (cytosol)
   Genes: mmp0135

11. L-threonine ammonia-lyase (rxn00737_c0), EC 4.3.1.19
   L-Threonine => NH3 + 2-Oxobutyrate  (cytosol)

12. L-Threonine:NAD+ oxidoreductase (rxn01068_c0), EC 1.1.1.103
   L-Threonine + NAD => H + NADH + L-2-Amino-acetoacetate  (cytosol)

13. Succinyl-CoA:glycine C-succinyl-transferase(decarboxylating) (rxn00274_c0), EC 2.3.1.29, 2.3.1.37
   CoA + L-2-Amino-acetoacetate => Acetyl-CoA + Glycine  (cytosol)
   Genes: mmp1574

14. L-Threonine acetaldehyde-lyase (rxn00541_c0), EC 4.1.2.5
   L-Threonine => Glycine + Acetaldehyde  (cytosol)

15. ATP:L-aspartate 4-phosphotransferase (rxn00337_c0), EC 2.7.2.4
   H + ATP + L-Aspartate <=> ADP + 4-Phospho-L-aspartate  (cytosol)
   Genes: mmp1017

16. L-Aspartate-4-semialdehyde:NADP+ oxidoreductase (phosphorylating) (rxn01643_c0), EC 1.2.1.11
   NADPH + 4-Phospho-L-aspartate => NADP + Phosphate + L-Aspartate4-semialdehyde  (cytosol)
   Genes: mmp1391

17. dihydrolipoylprotein:NAD+ oxidoreductase (rxn06493_c0), EC 1.8.1.4
   NAD + Dihydrolipolprotein <=> H + NADH + Lipoylprotein  (cytosol)
   Genes: mmp1332

18. (R)-1-Aminopropan-2-ol:NAD+ oxidoreductase (rxn02667_c0), EC 1.1.1.75
   NAD + 1-Aminopropan-2-ol => H + NADH + Aminoacetone  (cytosol)

Genes: mmp1702, mmp1588, mmp0870, mmp0135, mmp1002, mmp1003, mmp0295, mmp1017, mmp1391, mmp1332, mmp0542, mmp0541, mmp0391, mmp1574